inosine-5'-phosphate biosynthesis III in an organism or community that the file does not name
Subsystem of filtered-Reactions.tbl (DriesClose/Validation-PaRMMoSaHN), a genome-scale metabolic model of an organism or community that the file does not name. It holds 8 reactions and 5 genes.

1. N6-(1,2-dicarboxyethyl)AMP AMP-lyase (fumarate-forming), EC 4.3.2.2
   Adenylosuccinate ⇌ AMP + Fumarate  (cytosol)
   Genes: KDHFCO_04125
   KEGG R01083; MetaNetX MNXR95493

2. 1-(5'-Phosphoribosyl)-5-amino-4-(N-succinocarboxamide)-imidazole AMP-lyase, EC 4.3.2.2
   SAICAR ⇌ H+ + Fumarate + AICAR  (cytosol)
   Genes: KDHFCO_04125
   MetaNetX MNXR95494

3. IMP 1,2-hydrolase (decyclizing), EC 3.5.4.10
   H2O + IMP ⇌ FAICAR  (cytosol)
   Genes: KDHFCO_05210
   KEGG R01127; MetaNetX MNXR100783

4. 5-amino-1-(5-phospho-D-ribosyl)imidazole:carbon-dioxide ligase (ADP-forming), EC 6.3.4.18
   ATP + H2CO3 + AIR → Phosphate + H+ + ADP + 5-phosphoribosyl-5-carboxyaminoimidazole  (cytosol)
   Genes: KDHFCO_05250
   KEGG R07404; MetaNetX MNXR111053

5. 5-carboxyamino-1-(5-phospho-D-ribosyl)imidazole carboxymutase, EC 5.4.99.18
   5-phosphoribosyl-5-carboxyaminoimidazole ⇌ 5'-Phosphoribosyl-4-carboxy-5-aminoimidazole  (cytosol)
   Genes: KDHFCO_05245
   KEGG R07405; MetaNetX MNXR95645

6. 1-(5-Phosphoribosyl)-5-amino-4-carboxyimidazole:L-aspartate ligase (ADP-forming), EC 6.3.2.6
   ATP + L-Aspartate + 5'-Phosphoribosyl-4-carboxy-5-aminoimidazole → Phosphate + H+ + ADP + SAICAR  (cytosol)
   Genes: KDHFCO_05085
   MetaNetX MNXR103158

7. NCAIR synthetase and NCAIR mutase, EC 6.3.4.18
   ATP + H2CO3 + AIR → Phosphate + H+ + ADP + 5'-Phosphoribosyl-4-carboxy-5-aminoimidazole  (cytosol)
   Genes: KDHFCO_05250

8. phosphoribosylaminoimidazole carboxylase (ATP-dependent), EC 6.3.4.18
   H2O + CO2 + ATP + AIR → Phosphate + 2 H+ + ADP + 5'-Phosphoribosyl-4-carboxy-5-aminoimidazole  (cytosol)
   Genes: KDHFCO_05250